Cofactor and Prosthetic Group Biosynthesis in Adlercreutzia equolifaciens DSM 19450
Subsystem of EMBL GEMs Adlercreutzia equolifaciens DSM 19450, a genome-scale metabolic model of Adlercreutzia equolifaciens DSM 19450. It holds 95 reactions and 68 genes.
The model file names no subsystems; reactions are grouped by the subsystem or pathway that their identifiers have in BiGG, VMH, KEGG or MetaCyc, so a group may be only a fragment of its pathway.

1. S-adenosylmethione:2-demthylmenaquinole methyltransferase (menaquinone 8), EC 2.1.1.163
   2-Demethylmenaquinol 8 + S-Adenosyl-L-methionine -> S-Adenosyl-L-homocysteine + H+ + Menaquinol 8  (cytosol)
   Genes: AEQU_RS08110

2. 4-amino-2-methyl-5-phosphomethylpyrimidine synthetase
   5-amino-1-(5-phospho-D-ribosyl)imidazole + H2O + NAD+ -> 4-Amino-2-methyl-5-phosphomethylpyrimidine + 2 Formate + 3 H+ + NADH  (cytosol)
   Genes: thiC

3. Phosphomethylpyrimidine kinase, EC 2.7.4.7
   4-Amino-2-methyl-5-phosphomethylpyrimidine + ATP -> 2-Methyl-4-amino-5-hydroxymethylpyrimidine diphosphate + ADP  (cytosol)
   Genes: thiD

4. Thiamine-phosphate diphosphorylase, EC 2.5.1.3
   2-Methyl-4-amino-5-hydroxymethylpyrimidine diphosphate + 4-Methyl-5-(2-phosphoethyl)-thiazole + H+ -> Diphosphate + Thiamin monophosphate  (cytosol)
   Genes: thiE or thiD

5. Thiamine-phosphate kinase, EC 2.7.4.16
   ATP + Thiamin monophosphate -> ADP + Thiamine diphosphate  (cytosol)

6. Acidphosphatase, EC 3.1.3.2
   2 H2O + Thiamine diphosphate -> H+ + 2 Phosphate + Thiamin  (cytosol)

7. Aspartate 1-decarboxylase, EC 4.1.1.15
   L-Aspartate + H+ -> Beta-Alanine + CO2  (cytosol)
   Genes: panD

8. Pantothenate synthase, EC 6.3.2.1
   Beta-Alanine + ATP + (R)-Pantoate -> AMP + H+ + (R)-Pantothenate + Diphosphate  (cytosol)
   Genes: panC or cmk

9. Pantothenate kinase, EC 2.7.1.33
   ATP + (R)-Pantothenate -> D-4'-Phosphopantothenate + ADP + H+  (cytosol)
   Genes: AEQU_RS08235

10. Phosphopantothenate-cysteine ligase, EC 6.3.2.5
   D-4'-Phosphopantothenate + CTP + L-Cysteine -> N-((R)-4-Phosphopantothenoyl)-L-cysteine + CMP + H+ + Diphosphate  (cytosol)
   Genes: WP_084280646.1

11. Phosphopantothenoylcysteine decarboxylase, EC 4.1.1.36
   N-((R)-4-Phosphopantothenoyl)-L-cysteine + H+ -> CO2 + Pantetheine 4'-phosphate  (cytosol)
   Genes: WP_084280646.1

12. Pantetheine-phosphate adenylyltransferase, EC 2.7.7.3
   ATP + H+ + Pantetheine 4'-phosphate -> Dephospho-CoA + Diphosphate  (cytosol)
   Genes: coaD

13. Dephospho-CoA kinase, EC 2.7.1.24
   ATP + Dephospho-CoA -> ADP + CoA + H+  (cytosol)
   Genes: coaE

14. Biotin synthase, EC 2.8.1.6
   Dethiobiotin + 2 Sulfur <-> Biotin + Hydrogen sulfide  (cytosol)
   Genes: hydE

15. Cyclic pyranopterin monophosphate synthase, EC 4.1.99.18
   GTP + H2O -> Cyclic pyranopterin monophosphate + Diphosphate  (cytosol)
   Genes: nirJ2 and moaC

16. Molybdopterin synthase
   Cyclic pyranopterin monophosphate + Cu2+ + 2 MoaD Protein with thiocarboxylate -> 5 H+ + 2 MoaD Protein with carboxylate + Molybdopterin  (cytosol)

17. Molybdopterin synthase sulfurylase
   ATP + H+ + MoaD Protein with carboxylate -> MoaD Protein with bound AMP + Diphosphate  (cytosol)
   Genes: WP_022739649.1

18. MoaD sulfuration (nadh, assumed)
   IscS with bound sulfur + MoaD Protein with bound AMP + NADH -> AMP + IscS sulfur acceptor protein + MoaD Protein with thiocarboxylate + NAD+  (cytosol)

19. ISC Cysteine desulfuration
   L-Cysteine + IscS sulfur acceptor protein -> L-Alanine + IscS with bound sulfur  (cytosol)
   Genes: nifS

20. ISC [2Fe-2S] regeneration
   [2Fe-1S] desulfurated iron-sulfur cluster + IscS with bound sulfur + IscU scaffold protein -> 4 H+ + IscS sulfur acceptor protein + IscU with bound [2Fe-2S] cluster  (cytosol)
   Genes: nifS and WP_041714901.1

21. ISC [2Fe-2S] Transfer
   4 H+ + IscU with bound [2Fe-2S] cluster -> [2Fe-2S] iron-sulfur cluster + IscU scaffold protein  (cytosol)
   Genes: nifS and WP_041714901.1

22. Biotin synthase
   [2Fe-2S] iron-sulfur cluster + S-Adenosyl-L-methionine + Dethiobiotin -> [2Fe-1S] desulfurated iron-sulfur cluster + Biotin + 5'-Deoxyadenosine + H+ + L-Methionine  (cytosol)

23. 5'-deoxyadenosine nuclosidase
   5'-Deoxyadenosine + H2O -> 5'-deoxyribose + Adenine  (cytosol)

24. Molybdopterin adenylyltransferase, EC 2.7.7.75
   ATP + H+ + Molybdopterin -> Adenylated molybdopterin + Diphosphate  (cytosol)
   Genes: AEQU_RS07900

25. Bis-molybdenum cofactor synthase
   Molybdenum cofactor + Adenylated molybdopterin -> AMP + Bis-molybdenum cofactor + Cu2+  (cytosol)
   Genes: AEQU_RS07905

26. Bis-molybdopterin guanine dinucleotide synthase (single GDP)
   Bis-molybdenum cofactor + GTP + H+ -> Bis-molybdopterin mono-guanine dinucleotide + Diphosphate  (cytosol)
   Genes: mobB

27. Bis-molybdopterin guanine dinucleotide synthase
   Bis-molybdopterin mono-guanine dinucleotide + GTP + H+ -> Bis-molybdopterin guanine dinucleotide + Diphosphate  (cytosol)
   Genes: mobB

28. Molybdenum cofactor synthase
   2 H+ + Molybdate + Adenylated molybdopterin -> AMP + Cu2+ + H2O + Molybdenum cofactor  (cytosol)
   Genes: AEQU_RS07905

29. 3,4-Dihydroxy-2-butanone-4-phosphate synthase, EC 4.1.99.12
   D-Ribulose 5-phosphate -> 3,4-dihydroxy-2-butanone 4-phosphate + Formate + H+  (cytosol)
   Genes: AEQU_RS03985

30. Riboflavin synthase, EC 2.5.1.78
   4-(1-D-Ribitylamino)-5-aminouracil + 3,4-dihydroxy-2-butanone 4-phosphate -> 6,7-Dimethyl-8-(1-D-ribityl)lumazine + 2 H2O + Phosphate  (cytosol)
   Genes: ribH or (AEQU_RS03980 and ribH)

31. Riboflavin synthase, EC 2.5.1.9
   2 6,7-Dimethyl-8-(1-D-ribityl)lumazine -> 4-(1-D-Ribitylamino)-5-aminouracil + Riboflavin  (cytosol)
   Genes: ribH or (AEQU_RS03980 and ribH)

32. Riboflavin kinase, EC 2.7.1.26
   ATP + Riboflavin -> ADP + FMN + H+  (cytosol)
   Genes: ribF

33. FMN adenylyltransferase, EC 2.7.7.2
   ATP + FMN + H+ -> FAD + Diphosphate  (cytosol)
   Genes: ribF

34. 2 3 dihydroxybenzoylserine hydrolase
   2,3-dihydroxybenzoylserine + H2O -> 2,3-Dihydroxybenzoate + H+ + L-Serine  (cytosol)

35. 2,3-dihydroxybenzoate adenylate synthase, EC 2.7.7.58
   2,3-Dihydroxybenzoate + ATP + H+ -> (2,3-Dihydroxybenzoyl)adenylate + Diphosphate  (cytosol)
   Genes: AEQU_RS00365

36. Enterochelin synthase
   3 (2,3-Dihydroxybenzoyl)adenylate + 3 L-seryl-AMP -> 6 AMP + Enterochelin + 9 H+  (cytosol)
   Genes: AEQU_RS12205

37. (L-seryl)adenylate synthase
   ATP + H+ + L-Serine <-> Diphosphate + L-seryl-AMP  (cytosol)

38. 1-hydroxy-2-methyl-2-(E)-butenyl 4-diphosphate reductase (dmpp), EC 1.17.1.2
   H+ + 1-hydroxy-2-methyl-2-(E)-butenyl 4-diphosphate + NADH -> Dimethylallyl diphosphate + H2O + NAD+  (cytosol)
   Genes: rpsA or ispH

39. Dimethylallyltranstransferase, EC 2.5.1.1
   Dimethylallyl diphosphate + Isopentenyl diphosphate -> Geranyl diphosphate + Diphosphate  (cytosol)
   Genes: AEQU_RS09115

40. Geranyltranstransferase, EC 2.5.1.10
   Geranyl diphosphate + Isopentenyl diphosphate -> Farnesyl diphosphate + Diphosphate  (cytosol)
   Genes: AEQU_RS09115

41. Octaprenyl pyrophosphate synthase, EC 2.5.1.90
   Farnesyl diphosphate + 5 Isopentenyl diphosphate -> All-trans-Octaprenyl diphosphate + 5 Diphosphate  (cytosol)
   Genes: AEQU_RS09115

42. 1,4-dihydroxy-2-naphthoate octaprenyltransferase
   1,4-Dihydroxy-2-naphthoate + All-trans-Octaprenyl diphosphate -> 2-Demethylmenaquinone 8 + CO2 + H+ + Diphosphate  (cytosol)
   Genes: AEQU_RS05295

43. S-adenosylmethione:2-demethylmenaquinone methyltransferase
   2-Demethylmenaquinone 8 + S-Adenosyl-L-methionine -> S-Adenosyl-L-homocysteine + H+ + Menaquinone 8  (cytosol)
   Genes: AEQU_RS08110

44. Undecaprenyl diphosphate synthase, EC 2.5.1, 2.5.1.31, 2.5.1.
   Farnesyl diphosphate + 8 Isopentenyl diphosphate -> 8 Diphosphate + Undecaprenyl diphosphate  (cytosol)
   Genes: AEQU_RS00765

45. 1-deoxy-D-xylulose 5-phosphate synthase, EC 2.2.1.7
   Glyceraldehyde 3-phosphate + H+ + Pyruvate -> CO2 + 1-deoxy-D-xylulose 5-phosphate  (cytosol)
   Genes: dxs

46. 1-deoxy-D-xylulose reductoisomerase, EC 1.1.1.267
   1-deoxy-D-xylulose 5-phosphate + H+ + NADPH -> 2-C-methyl-D-erythritol 4-phosphate + NADP+  (cytosol)
   Genes: dxr

47. 2-C-methyl-D-erythritol 4-phosphate cytidylyltransferase, EC 2.7.7.60
   2-C-methyl-D-erythritol 4-phosphate + CTP + H+ -> 4-(cytidine 5'-diphospho)-2-C-methyl-D-erythritol + Diphosphate  (cytosol)
   Genes: ispD or ispD

48. 4-(cytidine 5'-diphospho)-2-C-methyl-D-erythritol kinase, EC 2.7.1.148
   4-(cytidine 5'-diphospho)-2-C-methyl-D-erythritol + ATP -> 2-phospho-4-(cytidine 5'-diphospho)-2-C-methyl-D-erythritol + ADP + H+  (cytosol)
   Genes: AEQU_RS10270

49. 2-C-methyl-D-erythritol 2,4-cyclodiphosphate synthase, EC 4.6.1.12
   2-phospho-4-(cytidine 5'-diphospho)-2-C-methyl-D-erythritol -> 2-C-methyl-D-erythritol 2,4-cyclodiphosphate + CMP  (cytosol)
   Genes: ispF

50. Thiazole phosphate synthesis
   ATP + L-Cysteine + 1-deoxy-D-xylulose 5-phosphate + L-Tyrosine -> 4-Methyl-5-(2-phosphoethyl)-thiazole + L-Alanine + AMP + CO2 + H+ + H2O + Diphosphate + 4-Hydroxy-benzyl alcohol  (cytosol)
   Genes: hydG

51. Erythrose 4-phosphate dehydrogenase, EC 1.2.1.72
   D-Erythrose 4-phosphate + H2O + NAD+ <-> 4-Phospho-D-erythronate + 2 H+ + NADH  (cytosol)
   Genes: gap

52. Erythronate 4-phosphate (4per) dehydrogenase, EC 1.1.1.290
   4-Phospho-D-erythronate + NAD+ <-> H+ + NADH + 2-Oxo-3-hydroxy-4-phosphobutanoate  (cytosol)

53. O-Phospho-4-hydroxy-L-threonine:2-oxoglutarate aminotransferase, EC 2.6.1.52
   L-Glutamate + 2-Oxo-3-hydroxy-4-phosphobutanoate <-> 2-Oxoglutarate + O-Phospho-4-hydroxy-L-threonine  (cytosol)
   Genes: serC

54. 4-Hydroxy-L-threonine synthase, EC 4.2.3.1
   H2O + O-Phospho-4-hydroxy-L-threonine -> 4-Hydroxy-L-threonine + Phosphate  (cytosol)
   Genes: thrC

55. 4-Hydroxy-L-threonine kinase, EC 2.7.1
   4-Hydroxy-L-threonine + ATP -> ADP + H+ + O-Phospho-4-hydroxy-L-threonine  (cytosol)

56. FAD reductase, EC 1.5.1.45
   FAD + H+ + NADH -> FADH2 + NAD+  (cytosol)
   Genes: WP_041714845.1

57. GDP diphosphokinase, EC 2.7.6.5
   ATP + GDP -> AMP + H+ + Guanosine 3',5'-bis(diphosphate)  (cytosol)
   Genes: AEQU_RS07790

58. Guanosine-3',5'-bis(diphosphate) 3'-diphosphatase, EC 3.1.7.2
   H2O + Guanosine 3',5'-bis(diphosphate) -> GDP + Diphosphate  (cytosol)
   Genes: WP_084280317.1

59. Glutathione oxidoreductase, EC 1.8.1.7
   Oxidized glutathione + H+ + NADPH <-> 2 Reduced glutathione + NADP+  (cytosol)

60. GTP cyclohydrolase I, EC 3.5.4.16
   GTP + H2O -> 2-Amino-4-hydroxy-6-(erythro-1,2,3-trihydroxypropyl)dihydropteridine triphosphate + Formate + H+  (cytosol)
   Genes: folE or WP_084280904.1

61. Dihydroneopterin triphosphate pyrophosphatase, EC 3.6.1.67
   2-Amino-4-hydroxy-6-(erythro-1,2,3-trihydroxypropyl)dihydropteridine triphosphate + H2O -> Dihydroneopterin monophosphate + H+ + Diphosphate  (cytosol)
   Genes: WP_041714916.1 or WP_051353388.1 or AEQU_RS07745

62. Dihydroneopterin monophosphate dephosphorylase, EC 3.6.1.-
   Dihydroneopterin monophosphate + H2O -> Dihydroneopterin + Phosphate  (cytosol)
   Genes: WP_041714916.1

63. Dihydroneopterin aldolase reversible, EC 4.1.2.25
   Dihydroneopterin <-> 6-hydroxymethyl dihydropterin + Glycolaldehyde  (cytosol)
   Genes: AEQU_RS06750

64. 6-hydroxymethyl-dihydropterin pyrophosphokinase, EC 2.7.6.3
   6-hydroxymethyl dihydropterin + ATP -> 6-hydroxymethyl-dihydropterin pyrophosphate + AMP + H+  (cytosol)

65. Dihydropteroate synthase, EC 2.5.1.15
   4-Aminobenzoate + 6-hydroxymethyl-dihydropterin pyrophosphate -> Dihydropteroate + Diphosphate  (cytosol)
   Genes: folP

66. Dihydrofolate synthase, EC 6.3.2.17
   ATP + Dihydropteroate + L-Glutamate -> ADP + 7,8-Dihydrofolate + H+ + Phosphate  (cytosol)
   Genes: WP_084280911.1

67. Dihydrofolate reductase, EC 1.5.1.3
   7,8-Dihydrofolate + H+ + NADPH <-> NADP+ + 5,6,7,8-Tetrahydrofolate  (cytosol)

68. GTP cyclohydrolase II (25drapp), EC 3.5.4.25
   GTP + 3 H2O -> 2,5-Diamino-6-(ribosylamino)-4-(3H)-pyrimidinone 5'-phosphate + Formate + 2 H+ + Diphosphate  (cytosol)
   Genes: AEQU_RS03985

69. Diaminohydroxyphosphoribosylaminopryrimidine deaminase (25drapp), EC 3.5.4.26
   2,5-Diamino-6-(ribosylamino)-4-(3H)-pyrimidinone 5'-phosphate + H+ + H2O -> 5-Amino-6-(5'-phosphoribosylamino)uracil + Ammonium  (cytosol)
   Genes: WP_022739643.1

70. 5-amino-6-(5-phosphoribosylamino)uracil reductase, EC 1.1.1.193
   5-Amino-6-(5'-phosphoribosylamino)uracil + H+ + NADPH -> 5-Amino-6-(5'-phosphoribitylamino)uracil + NADP+  (cytosol)
   Genes: WP_022739643.1

71. Pyrimidine phosphatase, EC 3.1.3.-
   5-Amino-6-(5'-phosphoribitylamino)uracil + H2O -> 4-(1-D-Ribitylamino)-5-aminouracil + Phosphate  (cytosol)

72. GTP diphosphokinase, EC 2.7.6.5
   ATP + GTP -> AMP + Guanosine 3'-diphosphate 5'-triphosphate + H+  (cytosol)
   Genes: AEQU_RS01385 or AEQU_RS07790

73. Guanosine 3'-diphosphate 5'-triphosphate 3'-diphosphatase, EC 3.1.7.2
   Guanosine 3'-diphosphate 5'-triphosphate + H2O -> GTP + Diphosphate  (cytosol)
   Genes: WP_084280317.1

74. Hydroxyethylthiazole kinase, EC 2.7.1.50
   4-Methyl-5-(2-hydroxyethyl)-thiazole + ATP -> 4-Methyl-5-(2-phosphoethyl)-thiazole + ADP + H+  (cytosol)
   Genes: WP_041714845.1

75. Hydroxymethylpyrimidine kinase (ATP), EC 2.7.1.49
   4-Amino-5-hydroxymethyl-2-methylpyrimidine + ATP -> 4-Amino-2-methyl-5-phosphomethylpyrimidine + ADP + H+  (cytosol)
   Genes: thiD

76. Isochorismate synthase, EC 5.4.4.2
   Chorismate <-> Isochorismate  (cytosol)
   Genes: AEQU_RS10340

77. 1-hydroxy-2-methyl-2-(E)-butenyl 4-diphosphate reductase (ipdp), EC 1.17.1.2
   H+ + 1-hydroxy-2-methyl-2-(E)-butenyl 4-diphosphate + NADH -> H2O + Isopentenyl diphosphate + NAD+  (cytosol)
   Genes: rpsA or ispH

78. 3-methyl-2-oxobutanoate hydroxymethyltransferase, EC 2.1.2.11
   3-Methyl-2-oxobutanoate + H2O + 5,10-Methylenetetrahydrofolate -> 2-Dehydropantoate + 5,6,7,8-Tetrahydrofolate  (cytosol)
   Genes: panB

79. 2-dehydropantoate 2-reductase, EC 1.1.1.169
   2-Dehydropantoate + H+ + NADPH -> NADP+ + (R)-Pantoate  (cytosol)
   Genes: ilvC or WP_084280442.1

80. NAD diphosphatase, EC 3.6.1.9
   H2O + NAD+ -> AMP + 2 H+ + NMN  (cytosol)
   Genes: ligA

81. Nicotinamide-nucleotide adenylyltransferase, EC 2.7.7.18
   ATP + H+ + NMN -> NAD+ + Diphosphate  (cytosol)
   Genes: nadD

82. NAD kinase, EC 2.7.1.23
   ATP + NAD+ -> ADP + H+ + NADP+  (cytosol)
   Genes: AEQU_RS07355

83. NAD nucleosidase, EC 3.5.1.-
   H2O + NAD+ -> ADPribose + H+ + Nicotinamide  (cytosol)

84. Nicotinamidase, EC 3.5.1.19
   H2O + Nicotinamide -> Nicotinate + Ammonium  (cytosol)
   Genes: AEQU_RS07190

85. Nicotinic acid mononucleotide pyrophosphorylase, EC 6.3.4.21
   ATP + H2O + Nicotinate + 5-Phospho-alpha-D-ribose 1-diphosphate -> ADP + Nicotinate D-ribonucleotide + Phosphate + Diphosphate  (cytosol)
   Genes: AEQU_RS06920

86. NAD synthase (nh3), EC 6.3.1.5
   ATP + Deamino-NAD+ + Ammonium -> AMP + H+ + NAD+ + Diphosphate  (cytosol)
   Genes: nadE

87. Pyridoxamine kinase, EC 2.7.1.35
   ATP + Pyridoxamine -> ADP + H+ + Pyridoxamine 5'-phosphate  (cytosol)
   Genes: AEQU_RS10855

88. Pyridoxamine 5'-phosphate oxidase, EC 1.4.3.5
   H2O + O2 + Pyridoxamine 5'-phosphate -> Hydrogen peroxide + Ammonium + Pyridoxal 5'-phosphate  (cytosol)
   Genes: AEQU_RS12135

89. Pyridoxal kinase, EC 2.7.1.35
   ATP + Pyridoxal -> ADP + H+ + Pyridoxal 5'-phosphate  (cytosol)
   Genes: AEQU_RS10855

90. Ribosylnicotinamide kinase, EC 2.7.1.22
   ATP + N Ribosylnicotinamide C11H15N2O5 -> ADP + H+ + NMN  (cytosol)
   Genes: AEQU_RS02465

91. O-succinylbenzoate-CoA synthase, EC 4.2.1.113
   2-Succinyl-6-hydroxy-2,4-cyclohexadiene-1-carboxylate -> H2O + O-Succinylbenzoate  (cytosol)
   Genes: AEQU_RS10940

92. O-succinylbenzoate-CoA ligase, EC 6.2.1.26
   ATP + CoA + O-Succinylbenzoate -> AMP + Diphosphate + O-Succinylbenzoyl-CoA  (cytosol)
   Genes: AEQU_RS10940

93. Naphthoate synthase, EC 4.1.3.36
   O-Succinylbenzoyl-CoA -> CoA + 1,4-Dihydroxy-2-naphthoate  (cytosol)
   Genes: menB

94. Iron-sulfur cluster damage (peroxide, spontaneous)
   2 [4Fe-4S] iron-sulfur cluster + 2 H+ + Hydrogen peroxide -> 2 [3Fe-4S] damaged iron-sulfur cluster + 2 Fe3+ + 2 H2O  (cytosol)
   Genes: none (spontaneous)

95. Iron-sulfur cluster repair
   [3Fe-4S] damaged iron-sulfur cluster + Fe2+ -> [4Fe-4S] iron-sulfur cluster  (cytosol)

Genes: thrC, AEQU_RS08110, thiC, WP_022739643.1, panD, AEQU_RS07905, mobB, hydE, AEQU_RS10270, nirJ2, moaC, AEQU_RS03985, AEQU_RS00365, WP_084280911.1, AEQU_RS05295, AEQU_RS06750, folP, AEQU_RS09115, rpsA, ispH, WP_041714916.1, WP_051353388.1, AEQU_RS07745, coaE, ilvC, WP_084280442.1, dxr, dxs, gap, AEQU_RS12205, WP_041714845.1, ribF, AEQU_RS07790, WP_084280317.1, folE, WP_084280904.1, AEQU_RS01385, thiD, nifS, WP_041714901.1, AEQU_RS10340, ispF, ispD, panB, AEQU_RS07900, WP_022739649.1, ligA, AEQU_RS07355, nadE, AEQU_RS06920, nadD, AEQU_RS07190, menB, serC, panC, cmk, AEQU_RS08235, WP_084280646.1, coaD, AEQU_RS12135, AEQU_RS10855, ribH, AEQU_RS03980, AEQU_RS02465, AEQU_RS10940, hydG, thiE, AEQU_RS00765